One subsystem of filtered-Reactions.tbl (DriesClose/Validation-PaRMMoSaHN), a genome-scale metabolic model of an organism or community that the file does not name: 18 reactions and 12 genes.

- NAD + L-Malate => CO2 + Pyruvate + NADH in the cytosol. (S)-malate:NAD+ oxidoreductase (decarboxylating) (EC 1.1.1.38), encoded by KDHFCO_08495.
- H+ + Oxaloacetate => CO2 + Pyruvate in the cytosol. oxaloacetate carboxy-lyase (pyruvate-forming) (EC 1.1.1.38), encoded by KDHFCO_03370.
- 2-Phospho-D-glycerate <=> H2O + Phosphoenolpyruvate in the cytosol. 2-phospho-D-glycerate hydro-lyase (phosphoenolpyruvate-forming) (EC 4.2.1.11), encoded by KDHFCO_01500 or KDHFCO_01505 or KDHFCO_03280.
- H2O + D-fructose-1,6-bisphosphate => Phosphate + D-fructose-6-phosphate in the cytosol. D-Fructose-1,6-bisphosphate 1-phosphohydrolase (EC 3.1.3.11), encoded by KDHFCO_01395.
- D-glucose-6-phosphate <=> D-fructose-6-phosphate in the cytosol. D-glucose-6-phosphate aldose-ketose-isomerase (EC 5.3.1.9), encoded by KDHFCO_12730.
- beta-D-Glucose 6-phosphate <=> D-fructose-6-phosphate in the cytosol. beta-D-Glucose 6-phosphate ketol-isomerase (EC 5.3.1.9), encoded by KDHFCO_12730.
- D-fructose-1,6-bisphosphate <=> Glycerone-phosphate + Glyceraldehyde3-phosphate in the cytosol. D-fructose-1,6-bisphosphate D-glyceraldehyde-3-phosphate-lyase (glycerone-phosphate-forming) (EC 4.1.2.13, 4.1.2.7), encoded by KDHFCO_11230.
- Glyceraldehyde3-phosphate <=> Glycerone-phosphate in the cytosol. D-glyceraldehyde-3-phosphate aldose-ketose-isomerase (EC 5.3.1.1), encoded by KDHFCO_07435.
- Sedoheptulose 1,7-bisphosphate <=> Glycerone-phosphate + D-Erythrose4-phosphate in the cytosol. Sedoheptulose 1,7-bisphosphate D-glyceraldehyde-3-phosphate-lyase (EC 4.1.2.13, 4.1.2.7), encoded by KDHFCO_11230.
- D-fructose-1-phosphate <=> Glycerone-phosphate + D-Glyceraldehyde in the cytosol. D-Fructose 1-phosphate D-glyceraldehyde-3-phosphate-lyase (EC 4.1.2.13, 4.1.2.7), encoded by KDHFCO_11230.
- 1,6-di-O-phosphonato-beta-D-fructofuranose <=> Glycerone-phosphate + Glyceraldehyde3-phosphate in the cytosol. beta-D-fructose-1,6-bisphosphate D-glyceraldehyde-3-phosphate-lyase (glycerone-phosphate-forming) (EC 4.1.2.13, 4.1.2.7), encoded by KDHFCO_11230.
- Phosphate + NAD + Glyceraldehyde3-phosphate <=> H+ + NADH + 1,3-Bisphospho-D-glycerate in the cytosol. D-Glyceraldehyde-3-phosphate:NAD+ oxidoreductase(phosphorylating) (EC 1.2.1.12), encoded by KDHFCO_02840 or KDHFCO_13210.
- ATP + 3-Phosphoglycerate <=> ADP + 1,3-Bisphospho-D-glycerate in the cytosol. ATP:3-phospho-D-glycerate 1-phosphotransferase (EC 2.7.2.3), encoded by KDHFCO_01325.
- D-glucose-6-phosphate <=> beta-D-Glucose 6-phosphate in the cytosol. alpha-D-Glucose 6-phosphate ketol-isomerase (EC 5.3.1.9), encoded by KDHFCO_12730.
- 3-Phospho-D-erythronate <=> H2O + Phosphoenol-4-deoxy-3-tetrulosonate in the cytosol. 3-Phospho-D-erythronate hydro-lyase (EC 4.2.1.11), encoded by KDHFCO_01500 or KDHFCO_01505 or KDHFCO_03280.
- 6-O-phosphonato-alpha-D-glucopyranose <=> 6-O-phosphonato-beta-D-fructofuranose in the cytosol. alpha-D-Glucose 6-phosphate ketol-isomerase (EC 5.3.1.9), encoded by KDHFCO_12730.
- H2O + 1,6-di-O-phosphonato-beta-D-fructofuranose => Phosphate + 6-O-phosphonato-beta-D-fructofuranose in the cytosol. beta-D-Fructose 1,6-bisphosphate 1-phosphohydrolase (EC 3.1.3.11), encoded by KDHFCO_01395.
- H2O + 1,6-di-O-phosphonato-beta-D-fructofuranose => Phosphate + D-fructose-6-phosphate in the cytosol. Fructose-bisphosphatase (EC 3.1.3.11), encoded by KDHFCO_01395.

Genes: KDHFCO_08495, KDHFCO_03370, KDHFCO_01500, KDHFCO_01505, KDHFCO_03280, KDHFCO_01395, KDHFCO_12730, KDHFCO_07435, KDHFCO_02840, KDHFCO_13210, KDHFCO_11230, KDHFCO_01325

Subsystem: gluconeogenesis I